Reactions with no subsystem in Cutibacterium acnes HL074PA1
Subsystem of AGORA2 Cutibacterium acnes HL074PA1, a genome-scale metabolic model of Cutibacterium acnes HL074PA1, version 2.01. It holds 23 reactions and 54 genes.

1. ATP synthase (four protons for one ATP) (ATPS4), EC 3.6.3.14
   ADP [cytosol] + 4 H+ [extracellular space] + phosphate [cytosol] -> ATP [cytosol] + H2O [cytosol] + 3 H+ [cytosol]
   Genes: unknown genes and HMPREF9574_RS04220 and HMPREF9574_RS04215 and HMPREF9574_RS04225 and (HMPREF9574_RS04235 or WP_002516827.1) and HMPREF9574_RS04230 and HMPREF9574_RS04195 and unknown gene

2. cytochrome-c oxidase (2 protons) (CYO1b), EC 1.9.3.1
   2 Ferrocytochrome C + 2 H+ + 0.5 O2 -> 2 Ferricytochrome c + H2O  (cytosol)
   Genes: HMPREF9574_RS01460 or HMPREF9574_RS01455 or HMPREF9574_RS01395

3. cytochrome-c oxidase (H+/e- = 2) (CYOO3), EC 1.9.3.1
   2 Ferrocytochrome C [cytosol] + 6 H+ [cytosol] + 0.5 O2 [cytosol] -> 2 Ferricytochrome c [cytosol] + H2O [cytosol] + 4 H+ [extracellular space]
   Genes: HMPREF9574_RS01455 and HMPREF9574_RS01460 and unknown gene and HMPREF9574_RS01395

4. cytochrome oxidase bd (ubiquinol-8: 2 protons) (CYTBD), EC 1.10.3.14
   2 H+ [cytosol] + 0.5 O2 [cytosol] + Ubiquinol-8 [cytosol] -> H2O [cytosol] + 2 H+ [extracellular space] + Ubiquinone-8 [cytosol]
   Genes: 765076.3.634.peg or 765076.3.635.peg

5. Fe2 NAD oxidoreductase (FE2DH)
   2 Fe2+ + H+ + NAD+ <-> 2 Fe3+ + NADH  (cytosol)
   Genes: HMPREF9574_RS02870

6. bio1
   0.0079397 10-Formyltetrahydrofolate + 0.0079397 2-Demethylmenaquinone 8 + 0.0079397 5-Methyltetrahydrofolate + 0.0079397 acyl carrier protein + 0.0018061 Peptidoglycan polymer (n subunits) + 0.0079397 Adenosylcobalamin + 0.0018061 Anteisoheptadecanoyllipoteichoic acid (n=24), linked, unsubstituted + 0.0018061 Anteisoheptadecanoyllipoteichoic acid (n=24), linked, N-acetyl-D-glucosamine + 0.0018061 Anteisoheptadecanoyllipoteichoic acid (n=24), linked, D-alanine substituted + 0.0018061 Anteisoheptadecanoyllipoteichoic acid (n=24), linked, glucose substituted + 0.26756 L-alanine + 0.0079397 S-Adenosyl-L-methionine + 0.1934 L-arginine + 0.14833 L-asparagine + 0.14833 L-aspartate + 41.2914 ATP + 0.0079397 calcium(2+) + 0.0079397 Chloride + 0.0085871 cardiolipin (tetraoctadecanoyl, n-C18:0) + 0.0085871 cardiolipin (14-methyl-hexadecanoyl, anteiso-C17) + 0.0085871 cardiolipin (15-methyl-hexadecanoyl, iso-C17) + 0.0079397 CoA + 0.0079397 Co2+ + 0.026124 CTP + 0.0079397 Cu2+ + 0.056954 L-cysteine + 0.010694 dATP + 0.016176 dCTP + 0.016176 dGTP + DNA replication + 0.010694 dTTP + 0.0079397 FAD + 0.0079397 Fe2+ + 0.0079397 Fe3+ + 0.261 L-glutamine + 0.261 L-glutamate + 0.40933 Glycine + 0.0018061 glycerol teichoic acid (n=45), linked, unsubstituted + 0.0018061 glycerol teichoic acid (n=45), linked, D-ala substituted + 0.0018061 glycerol teichoic acid (n=45), linked, glucose substituted + 0.0079397 Reduced glutathione + 0.042403 GTP + 41.257 H+ + 0.081948 L-histidine + 0.0018061 Isoheptadecanoyllipoteichoic acid (n=24), linked, unsubstituted + 0.0018061 Isoheptadecanoyllipoteichoic acid (n=24), linked, N-acetyl-D-glucosamine + 0.0018061 Isoheptadecanoyllipoteichoic acid (n=24), linked, D-alanine substituted + 0.0018061 Isoheptadecanoyllipoteichoic acid (n=24), linked, glucose substituted + 0.27043 L-isoleucine + 0.0079397 potassium + 0.34746 L-leucine + 0.3237 L-lysine + 0.1135 L-methionine + 0.0079397 magnesium + 0.0079397 Mn2+ + 0.0079397 Menaquinone 8 + 0.0079397 NAD+ + 0.0079397 NADP+ + 0.0085871 phosphatidylethanolamine (dioctadecanoyl, n-C18:0) + 0.0085871 Phosphatidylethanolamine (14-methyl-hexadecanoyl, anteiso-C17) + 0.0085871 Phosphatidylethanolamine (15-methyl-hexadecanoyl, iso-C17) + 0.0085871 Phosphatidylglycerol (dioctadecanoyl, n-C18:0) + 0.0085871 Phosphatidylglycerol (14-methyl-hexadecanoyl, anteiso-C17) + 0.0085871 Phosphatidylglycerol (15-methyl-hexadecanoyl, iso-C17) + 0.17619 L-phenylalanine + 0.0079397 Protoheme + 0.16103 L-proline + Protein biosynthesis + 0.0079397 Putrescine + 0.0079397 Pyridoxal 5-phosphate + 0.0079397 Ubiquinone-8 + 0.0079397 Riboflavin + RNA transcription + 0.21675 L-serine + 0.0079397 Siroheme + 0.0079397 sulfate + 0.0079397 Spermidine + 0.0018061 Stearoyllipoteichoic acid (n=24), linked, unsubstituted + 0.0018061 Stearoyllipoteichoic acid (n=24), linked, N-acetyl-D-glucosamine + 0.0018061 Stearoyllipoteichoic acid (n=24), linked, D-alanine substituted + 0.0018061 Stearoyllipoteichoic acid (n=24), linked, glucose substituted + 0.0018061 minor teichoic acid (acetylgalactosamine glucose phosphate, n=30) + 0.0079397 5,6,7,8-Tetrahydrofolate + 0.0079397 Thiamine diphosphate + 0.18684 L-threonine + 0.054496 L-tryptophan + 0.11104 L-tyrosine + 0.0018061 Undecaprenyl diphosphate + 0.001806 UDP-D-glucuronate + 0.028225 UTP + 0.30772 L-valine + 0.0079397 Zinc -> 0.0072242 Peptidoglycan polymer (n-1 subunits) + 41.257 ADP + 0.0079397 apoprotein + Produced biomass + 0.0079397 Cobinamide + 0.0079397 5,6-Dimethylbenzimidazole + 45.354 H2O + 41.2491 phosphate + 0.18489 Diphosphate  (cytosol)

7. flavin reductase (NAD) (FLVRx), EC 1.5.1.36, 1.5.1.41
   H+ + NADH + Riboflavin -> NAD+ + Reduced riboflavin  (cytosol)
   Genes: HMPREF9574_RS09565

8. hydrogenase (ubiquinone-8: 2 protons) (HYD1), EC 1.12.99.6
   Hydrogen [cytosol] + 2 H+ [cytosol] + Ubiquinone-8 [cytosol] -> 2 H+ [extracellular space] + Ubiquinol-8 [cytosol]
   Genes: unknown genes and HMPREF9574_RS08475 and unknown gene

9. NADH dehydrogenase (ubiquinone-8 ) (NADH5), EC 1.6.5.3
   H+ + NADH + Ubiquinone-8 -> NAD+ + Ubiquinol-8  (cytosol)
   Genes: HMPREF9574_RS01165 or WP_002517111.1 or WP_002520583.1 or WP_002515932.1 or WP_002516088.1 or WP_002516075.1

10. NADH dehydrogenase (ubiquinone-8 & 3.5 protons) (NADH6), EC 1.6.5.3
   4.5 H+ [cytosol] + NADH [cytosol] + Ubiquinone-8 [cytosol] -> 3.5 H+ [extracellular space] + NAD+ [cytosol] + Ubiquinol-8 [cytosol]
   Genes: HMPREF9574_RS10040 and (HMPREF9574_RS10075 or HMPREF9574_RS08765) and HMPREF9574_RS10065 and (HMPREF9574_RS10070 or HMPREF9574_RS07985) and (HMPREF9574_RS10045 or HMPREF9574_RS08760) and HMPREF9574_RS10055 and (HMPREF9574_RS08770 or HMPREF9574_RS10080) and HMPREF9574_RS10060 and HMPREF9574_RS10085 and HMPREF9574_RS10020 and HMPREF9574_RS10035 and HMPREF9574_RS10025 and HMPREF9574_RS10050 and HMPREF9574_RS10030

11. Nitrate reductase (Ubiquinol-8) (NO3R1), EC 1.7.99.4
   2 H+ [cytosol] + Nitrate [cytosol] + Ubiquinol-8 [cytosol] -> H2O [cytosol] + 2 H+ [extracellular space] + Nitrite [cytosol] + Ubiquinone-8 [cytosol]
   Genes: 765076.3.974_3.peg or 765076.3.975_4.peg or 765076.3.976_2.peg or 765076.3.977_1.peg

12. sn-glycerol 3-phosphate:quinone oxidoreductase (SNG3PQOR)
   Glycerol 3-phosphate + Chinone <-> Dihydroxyacetone phosphate + Hydroquinone  (cytosol)
   Genes: WP_002516474.1

13. Cytochrome oxidase, proton pump (Menaquinol) (CYOmq), EC 1.10.3.12
   4 H+ [cytosol] + Menaquinol 8 [cytosol] + 0.5 O2 [cytosol] -> H2O [cytosol] + 4 H+ [extracellular space] + Menaquinone 8 [cytosol]
   Genes: 765076.3.2149_5.peg or 765076.3.2150_6.peg or 765076.3.2151_8.peg or 765076.3.2162_7.peg

14. NADH dehydrogenase (menaquinone-8 & 0 protons) (NADH10), EC 1.6.5.3
   H+ + Menaquinone 8 + NADH -> Menaquinol 8 + NAD+  (cytosol)
   Genes: HMPREF9574_RS01165 or WP_002517111.1 or WP_002520583.1 or WP_002515932.1 or WP_002516088.1 or WP_002516075.1

15. cytochrome oxidase bd (menaquinol-8: 2 protons) (CYTBD2), EC 1.10.3.12
   2 H+ [cytosol] + Menaquinol 8 [cytosol] + 0.5 O2 [cytosol] -> H2O [cytosol] + 2 H+ [extracellular space] + Menaquinone 8 [cytosol]
   Genes: 765076.3.634.peg or 765076.3.635.peg

16. Dimethyl sulfoxide reductase (Menaquinol 8) (DMSOR1), EC 1.8.5.3
   Dimethyl sulfoxide + Menaquinol 8 -> Dimethyl sulfide + H2O + Menaquinone 8  (cytosol)
   Genes: HMPREF9574_RS06885 and HMPREF9574_RS06875 and HMPREF9574_RS06880

17. Dimethyl sulfoxide reductase (Menaquinol) (DMSORmq)
   Dimethyl sulfoxide [extracellular space] + Menaquinol 8 [cytosol] -> Dimethyl sulfide [extracellular space] + H2O [extracellular space] + Menaquinone 8 [cytosol]
   Genes: 765076.3.982_18.peg or 765076.3.983_17.peg or 765076.3.984_13.peg

18. Nitrate reductase (Menaquinol-8) (NO3R2), EC 1.7.99.4
   2 H+ [cytosol] + Menaquinol 8 [cytosol] + Nitrate [cytosol] -> H2O [cytosol] + 2 H+ [extracellular space] + Menaquinone 8 [cytosol] + Nitrite [cytosol]
   Genes: 765076.3.974_3.peg or 765076.3.975_4.peg or 765076.3.976_2.peg or 765076.3.977_1.peg

19. Trimethylamine N-oxide reductase (menaquinol 8) (TMAOR1), EC 1.6.6.9
   H+ + Menaquinol 8 + Trimethylamine N-oxide -> H2O + Menaquinone 8 + trimethylamine  (cytosol)
   Genes: HMPREF9574_RS06885 and HMPREF9574_RS06875 and HMPREF9574_RS06880

20. Dimethyl sulfoxide reductase (Demethylmenaquinol 8) (DMSOR2), EC 1.8.5.3
   2-Demethylmenaquinol 8 + Dimethyl sulfoxide -> 2-Demethylmenaquinone 8 + Dimethyl sulfide + H2O  (cytosol)
   Genes: HMPREF9574_RS06875 and HMPREF9574_RS06880 and HMPREF9574_RS06885

21. NADH dehydrogenase (demethylmenaquinone-8 & 0 protons) (NADH9), EC 1.6.5.3
   2-Demethylmenaquinone 8 + H+ + NADH -> 2-Demethylmenaquinol 8 + NAD+  (cytosol)
   Genes: WP_002516075.1 or WP_002516088.1 or WP_002515932.1 or WP_002517111.1 or WP_002520583.1 or HMPREF9574_RS01165

22. Dimethyl sulfoxide reductase (2-demethylmenaquinone) (DMSORdmq)
   2-Demethylmenaquinol 8 [cytosol] + Dimethyl sulfoxide [extracellular space] -> 2-Demethylmenaquinone 8 [cytosol] + Dimethyl sulfide [extracellular space] + H2O [extracellular space]
   Genes: 765076.3.982_18.peg or 765076.3.983_17.peg or 765076.3.984_13.peg

23. Trimethylamine N-oxide reductase (demethylmenaquinol 8) (TMAOR2), EC 1.6.6.9
   2-Demethylmenaquinol 8 + H+ + Trimethylamine N-oxide -> 2-Demethylmenaquinone 8 + H2O + trimethylamine  (cytosol)
   Genes: HMPREF9574_RS06875 and HMPREF9574_RS06880 and HMPREF9574_RS06885

Genes: HMPREF9574_RS04220, HMPREF9574_RS04215, HMPREF9574_RS04225, HMPREF9574_RS04235, WP_002516827.1, HMPREF9574_RS04230, HMPREF9574_RS04195, HMPREF9574_RS01460, HMPREF9574_RS01455, HMPREF9574_RS01395, 765076.3.2149_5.peg, 765076.3.2150_6.peg, 765076.3.2151_8.peg, 765076.3.2162_7.peg, 765076.3.634.peg, 765076.3.635.peg, HMPREF9574_RS06885, HMPREF9574_RS06875, HMPREF9574_RS06880, 765076.3.982_18.peg, 765076.3.983_17.peg, 765076.3.984_13.peg, HMPREF9574_RS02870, HMPREF9574_RS09565, HMPREF9574_RS08475, HMPREF9574_RS01165, WP_002517111.1, WP_002520583.1, WP_002515932.1, WP_002516088.1, WP_002516075.1, HMPREF9574_RS10040, HMPREF9574_RS10075, HMPREF9574_RS08765, HMPREF9574_RS10065, HMPREF9574_RS10070, HMPREF9574_RS07985, HMPREF9574_RS10045, HMPREF9574_RS08760, HMPREF9574_RS10055, HMPREF9574_RS08770, HMPREF9574_RS10080, HMPREF9574_RS10060, HMPREF9574_RS10085, HMPREF9574_RS10020, HMPREF9574_RS10035, HMPREF9574_RS10025, HMPREF9574_RS10050, HMPREF9574_RS10030, 765076.3.974_3.peg, 765076.3.975_4.peg, 765076.3.976_2.peg, 765076.3.977_1.peg, WP_002516474.1